Bacterial chemotaxis - Xanthomonas citri pv. fuscans
KEGG pathway xfu02030
Organism: Xanthomonas citri pv. fuscans (Prokaryotes > Bacteria > other Gammaproteobacteria > Xanthomonas)
Derived from the reference map by orthology, which does not show that the pathway is active here.
Class: Cellular Processes > Cell motility

Interactions and regulation (reference wiring, genes placed by orthology):
* cheA3/cheA1/cheA2 activates cheY/XFF4834R_chr20500 [cheY] and cheB2 group (cheB2, cheB1, cheB3, cheR4) by phosphorylation.
* cheB2 group activates and inhibits XFF4834R_chr06230 [mcp] group (XFF4834R_chr06230 [mcp], XFF4834R_chr11980 [mcp], XFF4834R_chr14140 [mcp], XFF4834R_chr14970 [mcp], XFF4834R_chr17670 [mcp], XFF4834R_chr20320 [mcp], XFF4834R_chr20370 [mcp], XFF4834R_chr20380 [mcp], XFF4834R_chr20390 [mcp], XFF4834R_chr20400 [mcp], XFF4834R_chr20410 [mcp], XFF4834R_chr20420 [mcp], XFF4834R_chr20430 [mcp], XFF4834R_chr20440 [mcp], XFF4834R_chr20450 [mcp], XFF4834R_chr20480 [mcp], XFF4834R_chr20980 [mcp], XFF4834R_chr22850 [mcp], XFF4834R_chr24320 [mcp], XFF4834R_chr27660 [mcp], XFF4834R_chr28460 [mcp], XFF4834R_chr42570 [mcp]) by demethylation.
* XFF4834R_chr06230 [mcp] group activates the complex of cheW3 group (cheW3, cheW1, cheW4, cheW2) + cheA3/cheA1/cheA2.
* cheY/XFF4834R_chr20500 [cheY] acts indirectly on the complex of fliN + fliM + fliG.
* The complex of fliN + fliM + fliG acts indirectly on the complex of motA/XFF4834R_chr20550 [motA] + motB2/motB1.
* cheD activates XFF4834R_chr06230 [mcp] group.
* cheR3 group (cheR3, cheR2, cheR1, cheR4) activates and inhibits XFF4834R_chr06230 [mcp] group by methylation.
* cheZ inhibits cheY/XFF4834R_chr20500 [cheY] by dephosphorylation.
* fliN inhibits cheY/XFF4834R_chr20500 [cheY] by dephosphorylation.

Genes:
* XFF4834R_chr06230: putative methyl-accepting chemotaxis protein [K03406]
* XFF4834R_chr11980: putative chemotaxis methyl-accepting protein [K03406]
* XFF4834R_chr14140: putative chemotaxis methyl-accepting protein [K03406]
* XFF4834R_chr14970: putative methyl-accepting chemotaxis protein [K03406]
* XFF4834R_chr17670: putative methyl-accepting chemotaxis protein [K03406]
* XFF4834R_chr20320: putative methyl-accepting chemotaxis protein [K03406]
* XFF4834R_chr20370: putative methyl-accepting chemotaxis protein [K03406]
* XFF4834R_chr20380: putative methyl-accepting chemotaxis protein [K03406]
* XFF4834R_chr20390: putative methyl-accepting chemotaxis protein [K03406]
* XFF4834R_chr20400: putative methyl-accepting chemotaxis protein [K03406]
* XFF4834R_chr20410: putative methyl-accepting chemotaxis protein [K03406]
* XFF4834R_chr20420: putative methyl-accepting chemotaxis protein [K03406]
* XFF4834R_chr20430: putative methyl-accepting chemotaxis protein [K03406]
* XFF4834R_chr20440: putative methyl-accepting chemotaxis protein [K03406]
* XFF4834R_chr20450: putative methyl-accepting chemotaxis protein [K03406]
* XFF4834R_chr20480: putative methyl-accepting chemotaxis protein [K03406]
* XFF4834R_chr20980: putative methyl-accepting chemotaxis protein [K03406]
* XFF4834R_chr22850: putative methyl-accepting chemotaxis protein [K03406]
* XFF4834R_chr24320: putative methyl-accepting chemotaxis protein [K03406]
* XFF4834R_chr27660: putative methyl-accepting chemotaxis protein [K03406]
* XFF4834R_chr28460: putative methyl-accepting chemotaxis protein [K03406]
* XFF4834R_chr42570: putative methyl-accepting chemotaxis protein [K03406]
* cheA3 (XFF4834R_chr17680): chemotaxis protein CheA [K03407; EC 2.7.13.3]
* cheA1 (XFF4834R_chr20490): chemotaxis protein CheA [K03407; EC 2.7.13.3]
* cheA2 (XFF4834R_chr20600): chemotaxis protein CheA [K03407; EC 2.7.13.3]
* cheW3 (XFF4834R_chr17660): chemotaxis protein CheW [K03408]
* cheW1 (XFF4834R_chr20340): chemotaxis signal transduction protein CheW [K03408]
* cheW4 (XFF4834R_chr20520): chemotaxis signal transduction protein CheW [K03408]
* cheW2 (XFF4834R_chr24310): chemotaxis signal transduction protein CheW [K03408]
* XFF4834R_chr20500: probable two-component system regulatory protein [K03413]
* cheY (XFF4834R_chr20620): chemotaxis response regulator CheY [K03413]
* cheZ (XFF4834R_chr20610): Chemotaxis phosphatase CheZ [K03414]
* cheB2 (XFF4834R_chr17630): Chemotaxis response regulator protein-glutamate methylesterase CheB [K03412; EC 3.1.1.61, 3.5.1.44]
* cheB1 (XFF4834R_chr20290): Chemotaxis response regulator protein-glutamate methylesterase CheB [K03412; EC 3.1.1.61, 3.5.1.44]
* cheB3 (XFF4834R_chr32550): chemotaxis response regulator protein-glutamate methylesterase CheB [K03412; EC 3.1.1.61, 3.5.1.44]
* cheR4 (XFF4834R_chr36220): Chemotaxis protein methyltransferase CheR [K13924; EC 2.1.1.80, 3.1.1.61]
* cheD (XFF4834R_chr20300): chemoreceptor glutamine deamidase CheD [K03411; EC 3.5.1.44]
* cheR3 (XFF4834R_chr17640): chemotaxis protein methyltransferase CheR [K00575; EC 2.1.1.80]
* cheR2 (XFF4834R_chr20310): probable chemotaxis protein methyltransferase CheR [K00575; EC 2.1.1.80]
* cheR1 (XFF4834R_chr32540): Chemotaxis protein methyltransferase CheR [K00575; EC 2.1.1.80]
* fliG (XFF4834R_chr20820): Flagellar motor switch protein fliG [K02410]
* fliM (XFF4834R_chr20760): flagellar motor switch protein [K02416]
* fliN (XFF4834R_chr20750): flagellar motor switch/type III secretory pathway protein FliN [K02417]
* XFF4834R_chr20550: Cell membrane Flagellar rotation Hydrogen transport Transmembrane protein, MotA family [K02556]
* motA (XFF4834R_chr35900): Flagellar motor protein MotA [K02556]
* motB2 (XFF4834R_chr20540): flagellar motor protein MotB [K02557]
* motB1 (XFF4834R_chr35910): Flagellar motor protein MotB [K02557]
